Reactions with no subsystem in Latilactobacillus sakei (part 1 of 2)
Subsystem of Lactobacillus sakei strain RI-496 (Tjmoutinho/Lactobacillus), a genome-scale metabolic model of Latilactobacillus sakei. It holds 265 reactions and 199 genes.

- H2O + N-Acyl-L-aspartate ⇌ L-Aspartate + Carboxylic acid in the cytosol. N-Acyl-L-aspartate amidohydrolase (EC 3.5.1.15), encoded by 1599__SBML_DOT?SBML_DOT__peg_._1060.
- H2O + gly-asp-L ⇌ Glycine + L-Aspartate in the cytosol. aminopeptidase (EC 3.4.13.18), encoded by 1599__SBML_DOT?SBML_DOT__peg_._1244 or 1599__SBML_DOT?SBML_DOT__peg_._499.
- H2O + Gly-Phe ⇌ Glycine + L-Phenylalanine in the cytosol. Gly-Phe aminopeptidase (EC 3.4.11.2), encoded by 1599__SBML_DOT?SBML_DOT__peg_._1244 or 1599__SBML_DOT?SBML_DOT__peg_._499.
- H2O + L-alanylglycine ⇌ Glycine + L-Alanine in the cytosol. aminopeptidase (EC 3.4.13.18), encoded by 1599__SBML_DOT?SBML_DOT__peg_._1244 or 1599__SBML_DOT?SBML_DOT__peg_._499.
- H2O + Gly-Tyr ⇌ Glycine + L-Tyrosine in the cytosol. Gly-Try aminopeptidase (EC 3.4.11.2), encoded by 1599__SBML_DOT?SBML_DOT__peg_._1244 or 1599__SBML_DOT?SBML_DOT__peg_._499.
- H2O + Gly-Gln ⇌ Glycine + L-Glutamine in the cytosol. aminopeptidase (EC 3.4.13.18), encoded by 1599__SBML_DOT?SBML_DOT__peg_._1244 or 1599__SBML_DOT?SBML_DOT__peg_._499.
- H2O + Gly-Cys ⇌ Glycine + L-Cysteine in the cytosol. Gly-Cys aminopeptidase (EC 3.4.11.2), encoded by 1599__SBML_DOT?SBML_DOT__peg_._1244 or 1599__SBML_DOT?SBML_DOT__peg_._499.
- H2O + gly-glu-L ⇌ L-Glutamate + Glycine in the cytosol. methionyl aminopeptidase, encoded by 1599__SBML_DOT?SBML_DOT__peg_._1244 or 1599__SBML_DOT?SBML_DOT__peg_._499.
- ATP + L-Glutamate + 10-Formyltetrahydrofolate → ADP + Phosphate + H+ + 10-Formyl-THF-L-glutamate in the cytosol. 10-Formyltetrahydrofolate:L-glutamate ligase (ADP-forming) (EC 6.3.2.12, 6.3.2.17), encoded by (1599__SBML_DOT?SBML_DOT__peg_._1090 or 1599__SBML_DOT?SBML_DOT__peg_._1616) and (1599__SBML_DOT?SBML_DOT__peg_._1090 or 1599__SBML_DOT?SBML_DOT__peg_._1616).
- H2O + ala-L-glu-L ⇌ L-Glutamate + L-Alanine in the cytosol. methionyl aminopeptidase, encoded by 1599__SBML_DOT?SBML_DOT__peg_._1244 or 1599__SBML_DOT?SBML_DOT__peg_._499.
- 2-Oxoglutarate + 4-Hydroxy-L-glutamate ⇌ L-Glutamate + 4-Hydroxy-2-oxoglutarate in the cytosol. 4-Hydroxy-L-glutamate:2-oxoglutarate aminotransferase (EC 2.6.1.23), encoded by 1599__SBML_DOT?SBML_DOT__peg_._1927.
- ATP + L-Glutamate + H+ ⇌ ADP + L-Glutamyl 1-phosphate in the cytosol. ATP:L-glutamate 1-phosphotransferase (EC 2.7.2.13), encoded by 1599__SBML_DOT?SBML_DOT__peg_._1576.
- 41.2914 ATP + 0.00793966 NAD + 0.00793966 NADP + 0.00793966 CoA + 0.00793966 FAD + 0.00793966 Pyridoxal phosphate + 0.00793966 S-Adenosyl-L-methionine + 0.261005 L-Glutamate + 0.00793966 Heme + 0.00793966 Mn2+ + 0.409331 Glycine + 0.00793966 Zn2+ + 0.267561 L-Alanine + 0.0424026 GTP + 0.323695 L-Lysine + 0.148326 L-Aspartate + 0.00793966 GSH + 0.00793966 Sulfate + 0.193398 L-Arginine + 0.0261242 CTP + 0.261005 L-Glutamine + 0.216753 L-Serine + 0.00793966 TPP + 0.00793966 Cu2+ + 0.113498 L-Methionine + 0.0282247 UTP + 0.00793966 Ca2+ + 0.0544956 L-Tryptophan + 0.176189 L-Phenylalanine + 41.257 H+ + 0.11104 L-Tyrosine + 0.056954 L-Cysteine + 0.00793966 Tetrahydrofolate + 0.00793966 Cl- + 0.34746 L-Leucine + 0.0158944 dATP + 0.00793966 Putrescine + 0.0819482 L-Histidine + 0.161028 L-Proline + 0.148326 L-Asparagine + 0.00793966 Co2+ + 0.307716 L-Valine + 0.186842 L-Threonine + 0.00793966 Calomide + 0.00793966 10-Formyltetrahydrofolate + 0.00793966 K+ + 0.00793966 Riboflavin + 0.0109815 dGTP + 0.00793966 Mg + 0.00793966 Spermidine + 0.270429 L-Isoleucine + 0.00793966 5-Methyltetrahydrofolate + 0.0109815 dCTP + 0.0158944 TTP + 0.00793966 Siroheme + 0.00180606 Bactoprenyl diphosphate + 0.00793966 Fe2+ + 0.00793966 fe3 + 0.00180606 tcam + 0.00793966 ACP + 0.00793966 2-Demethylmenaquinone 8 + 0.00793966 Menaquinone 8 + 0.00858713 phosphatidylethanolamine dioctadecanoyl + 0.00858713 Phosphatidylglycerol dioctadecanoyl + 0.00793966 Ubiquinone-8 + 0.00180606 Peptidoglycan polymer (n subunits) + 0.00180606 glycerol teichoic acid (n=45), linked, unsubstituted + 0.00180606 glycerol teichoic acid (n=45), linked, D-ala substituted + 0.00180606 glycerol teichoic acid (n=45), linked, glucose substituted + 0.00858713 Diisoheptadecanoylphosphatidylethanolamine + 0.00858713 Dianteisoheptadecanoylphosphatidylethanolamine + 0.00858713 Diisoheptadecanoylphosphatidylglycerol + 0.00858713 Dianteisoheptadecanoylphosphatidylglycerol + 0.00180606 Stearoyllipoteichoic acid (n=24), linked, unsubstituted + 0.00180606 Isoheptadecanoyllipoteichoic acid (n=24), linked, unsubstituted + 0.00180606 Anteisoheptadecanoyllipoteichoic acid (n=24), linked, unsubstituted + 0.00180606 Stearoyllipoteichoic acid (n=24), linked, glucose substituted + 0.00180606 Isoheptadecanoyllipoteichoic acid (n=24), linked, glucose substituted + 0.00180606 Anteisoheptadecanoyllipoteichoic acid (n=24), linked, glucose substituted + 0.00180606 Stearoyllipoteichoic acid (n=24), linked, N-acetyl-D-glucosamine + 0.00180606 Isoheptadecanoyllipoteichoic acid (n=24), linked, N-acetyl-D-glucosamine + 0.00180606 Anteisoheptadecanoyllipoteichoic acid (n=24), linked, N-acetyl-D-glucosamine + 0.00180606 Stearoyllipoteichoic acid (n=24), linked, D-alanine substituted + 0.00180606 Isoheptadecanoyllipoteichoic acid (n=24), linked, D-alanine substituted + 0.00180606 Anteisoheptadecanoyllipoteichoic acid (n=24), linked, D-alanine substituted + 0.00858713 Stearoylcardiolipin (B. subtilis) + 0.00858713 Isoheptadecanoylcardiolipin (B. subtilis) + 0.00858713 Anteisoheptadecanoylcardiolipin (B. subtilis) + Protein biosynthesis + DNA replication + RNA transcription → 45.354 H2O + 41.257 ADP + 41.2491 Phosphate + 0.184898 PPi + 0.00793966 Dimethylbenzimidazole + 0.00793966 Cobinamide + Biomass + 0.00793966 apo-ACP + 0.00722423 Peptidoglycan polymer (n-1 subunits) in the cytosol. GramPositiveBiomass auto biomass, no gene assigned.
- Undecaprenyl-diphospho-N-acetylmuramoyl--N-acetylglucosamine-L-ala-D-glu-meso-2-6-diaminopimeloyl-D-ala-D-ala + Peptidoglycan polymer (n-1 subunits) ⇌ Bactoprenyl diphosphate + Peptidoglycan polymer (n subunits) in the cytosol. Peptidoglycan subunit synthesis, encoded by 1599__SBML_DOT?SBML_DOT__peg_._1562 or 1599__SBML_DOT?SBML_DOT__peg_._1970 or 1599__SBML_DOT?SBML_DOT__peg_._25.
- Prenol-45n teichoic acid + Peptidoglycan polymer (n-1 subunits) → H+ + Undecaprenylphosphate + glycerol teichoic acid (n=45), linked, unsubstituted in the cytosol. Teichoic acid (unsubstituted) export (EC 3.6.3.40), no gene assigned.
- Prenol-45n teichoic acid-glucose substituted + Peptidoglycan polymer (n-1 subunits) → H+ + Undecaprenylphosphate + glycerol teichoic acid (n=45), linked, glucose substituted in the cytosol. Teichoic acid (glucose substituted) export (EC 3.6.3.40), no gene assigned.
- Prenol-45n teichoic acid-alanine substituted + Peptidoglycan polymer (n-1 subunits) → H+ + Undecaprenylphosphate + glycerol teichoic acid (n=45), linked, D-ala substituted in the cytosol. Teichoic acid (D-alanine substituted) export (EC 3.6.3.40), no gene assigned.
- H2O + ala-L-Thr-L ⇌ L-Alanine + L-Threonine in the cytosol. methionyl aminopeptidase, encoded by 1599__SBML_DOT?SBML_DOT__peg_._1244 or 1599__SBML_DOT?SBML_DOT__peg_._499.
- H2O + Ala-Gln ⇌ L-Alanine + L-Glutamine in the cytosol. aminopeptidase (EC 3.4.13.18), encoded by 1599__SBML_DOT?SBML_DOT__peg_._1244 or 1599__SBML_DOT?SBML_DOT__peg_._499.
- H2O + ala-L-asp-L ⇌ L-Alanine + L-Aspartate in the cytosol. aminopeptidase (EC 3.4.13.18), encoded by 1599__SBML_DOT?SBML_DOT__peg_._1244 or 1599__SBML_DOT?SBML_DOT__peg_._499.
- H2O + Ala-His ⇌ L-Alanine + L-Histidine in the cytosol. aminopeptidase (EC 3.4.13.18), encoded by 1599__SBML_DOT?SBML_DOT__peg_._1244 or 1599__SBML_DOT?SBML_DOT__peg_._499.
- H2O + H+ + met-L-ala-L ⇌ L-Alanine + L-Methionine in the cytosol. methionyl aminopeptidase, encoded by 1599__SBML_DOT?SBML_DOT__peg_._1244 or 1599__SBML_DOT?SBML_DOT__peg_._499.
- H2O + Gly-Met ⇌ Glycine + L-Methionine in the cytosol. aminopeptidase (EC 3.4.13.18), encoded by 1599__SBML_DOT?SBML_DOT__peg_._1244 or 1599__SBML_DOT?SBML_DOT__peg_._499.
- H2O + Gly-Leu ⇌ Glycine + L-Leucine in the cytosol. Gly-Leu aminopeptidase (EC 3.4.11.2), encoded by 1599__SBML_DOT?SBML_DOT__peg_._1244 or 1599__SBML_DOT?SBML_DOT__peg_._499.
- H2O + Glycodeoxycholate ⇌ Glycine + Deoxycholate in the cytosol. Glycodeoxycholate amidohydrolase (EC 3.5.1.24), encoded by 1599__SBML_DOT?SBML_DOT__peg_._1628.
- H2O + gly-asn-L ⇌ Glycine + L-Asparagine in the cytosol. methionyl aminopeptidase, encoded by 1599__SBML_DOT?SBML_DOT__peg_._1244 or 1599__SBML_DOT?SBML_DOT__peg_._499.
- H2O + Taurodeoxycholate ⇌ Taurine + Deoxycholate in the cytosol. Taurodeoxycholate amidohydrolase (EC 3.5.1.24), encoded by 1599__SBML_DOT?SBML_DOT__peg_._1628.
- ATP + L-Tyrosine + L-Cysteine + 1-deoxy-D-xylulose5-phosphate → H2O + CO2 + PPi + AMP + L-Alanine + 2 H+ + 4-Methyl-5--2-phosphoethyl-thiazole + 4-Hydroxy-benzylalcohol in the cytosol. thiazole phosphate synthesis, encoded by 1599__SBML_DOT?SBML_DOT__peg_._679.
- H2O + O-Acylcarnitine ⇌ Carboxylic acid + H+ + Carnitine in the cytosol. O-Acylcarnitine acylhydrolase (EC 3.1.1.28), encoded by 1599__SBML_DOT?SBML_DOT__peg_._735.
- H2O + Acyl-CoA ⇌ CoA + Carboxylic acid + 2 H+ in the cytosol. Acyl-CoA hydrolase (EC 3.1.2.18, 3.1.2.19, 3.1.2.20), encoded by 1599__SBML_DOT?SBML_DOT__peg_._1539.
- H2O + Amide ⇌ NH3 + Carboxylic acid in the cytosol. rxn07056 (EC 3.5.1.1, 3.5.1.12, 3.5.1.19), encoded by 1599__SBML_DOT?SBML_DOT__peg_._953.
- 24 UDP-glucose + Palmitoyllipoteichoic acid (n=24), linked, unsubstituted ⇌ 24 UDP + Palmitoyllipoteichoic acid (n=24), linked, glucose substituted in the cytosol. palmitoyl-lipoteichoic acid synthesis (n=24), linked, glucose substituted (EC 2.4.1.52), encoded by 1599__SBML_DOT?SBML_DOT__peg_._575.
- CoA + Myristoyl-ACP ⇌ Myristoyl-CoA + ACP in the cytosol. [Acyl-carrier-protein] acetyltransferase, encoded by 1599__SBML_DOT?SBML_DOT__peg_._121 or 1599__SBML_DOT?SBML_DOT__peg_._656.
- CoA + H+ + Octodecanoyl-ACP ⇌ strcoa + ACP in the cytosol. stearyl-ACP:[acyl-carrier-protein] transferase (EC 2.3.1.3), encoded by 1599__SBML_DOT?SBML_DOT__peg_._121 or 1599__SBML_DOT?SBML_DOT__peg_._656.
- CoA + 2 H+ + 13-methyl-tetra-decanoyl-ACP ⇌ fa3coa + ACP in the cytosol. 13-methyl-tetra-decanoyl-ACP:[acyl-carrier-protein] transferase (EC 2.3.1.0), encoded by 1599__SBML_DOT?SBML_DOT__peg_._121 or 1599__SBML_DOT?SBML_DOT__peg_._656.
- 2-Methylbutyryl-CoA + ACP ⇌ CoA + H+ + 2-methylbutyryl-ACP in the cytosol. 2-methylbutanoyl-CoA:[acyl-carrier-protein] transferase (EC 2.3.1.0), encoded by 1599__SBML_DOT?SBML_DOT__peg_._121 or 1599__SBML_DOT?SBML_DOT__peg_._656.
- Malonyl-acyl-carrierprotein- + 2-methylbutyryl-ACP → CO2 + ACP + 4-methyl-3-oxo-hexanoyl-ACP in the cytosol. 4-methyl-3-oxo-hexanoyl-ACP:malonyl-[acyl-carrier-protein] C-acyltransferase (decarboxylating) (EC 2.3.1.0), encoded by 1599__SBML_DOT?SBML_DOT__peg_._654 and 1599__SBML_DOT?SBML_DOT__peg_._658.
- Isobutyryl-CoA + ACP ⇌ CoA + H+ + isobutyryl-ACP in the cytosol. 2-methylpropionyl-CoA:[acyl-carrier-protein] transferase (EC 2.3.1.0), encoded by 1599__SBML_DOT?SBML_DOT__peg_._121 or 1599__SBML_DOT?SBML_DOT__peg_._656.
- Malonyl-acyl-carrierprotein- + isobutyryl-ACP → CO2 + ACP + 4-methyl-3-oxo-pentanoyl-ACP in the cytosol. 2-methylpropionyl-ACP:malonyl-[acyl-carrier-protein] C-acyltransferase (decarboxylating) (EC 2.3.1.0), encoded by 1599__SBML_DOT?SBML_DOT__peg_._654 and 1599__SBML_DOT?SBML_DOT__peg_._658.
- CoA + 2 H+ + 14-methyl-hexa-decanoyl-ACP ⇌ fa12coa + ACP in the cytosol. 14-methyl-hexa-decanoyl-ACP:[acyl-carrier-protein] transferase (EC 2.3.1.0), encoded by 1599__SBML_DOT?SBML_DOT__peg_._121 or 1599__SBML_DOT?SBML_DOT__peg_._656.
- Glycerol-3-phosphate + fa12coa → CoA + 1-anteisoheptadecanoyl-sn-glycerol 3-phosphate in the cytosol. anteisoheptadecanoyl-glycerol-3-phosphate O-acyltransferase (EC 2.3.1.15), no gene assigned.
- fa12coa + 1-anteisoheptadecanoyl-sn-glycerol 3-phosphate → CoA + H+ + 1,2-dianteisoheptadecanoyl-sn-glycerol 3-phosphate in the cytosol. anteisoheptadecanoyl-1-acylglycerol-3-phosphate O-acyltransferase (EC 2.3.1.51), no gene assigned.
- CTP + 1,2-dianteisoheptadecanoyl-sn-glycerol 3-phosphate ⇌ PPi + H+ + CDP-1,2-dianteisoheptadecanoylglycerol in the cytosol. anteisoheptadecanoyl-phosphatidate cytidylyltransferase (EC 2.7.7.41), encoded by 1599__SBML_DOT?SBML_DOT__peg_._382.
- Glycerol-3-phosphate + CDP-1,2-dianteisoheptadecanoylglycerol ⇌ CMP + Dianteisoheptadecanoylphosphatidylglycerophosphate in the cytosol. anteisoheptadecanoyl-CDPdiacylglycerol:sn-glycerol-3-phosphate 3-phosphatidyltransferase (EC 2.7.8.5), encoded by 1599__SBML_DOT?SBML_DOT__peg_._749.
- H2O + Dianteisoheptadecanoylphosphatidylglycerophosphate → Phosphate + H+ + Dianteisoheptadecanoylphosphatidylglycerol in the cytosol. anteisoheptadecanoyl-Phosphatidylglycerophosphate phosphohydrolase (EC 3.1.3.27), no gene assigned.
- 2 Dianteisoheptadecanoylphosphatidylglycerol → Glycerol + Anteisoheptadecanoylcardiolipin (B. subtilis) in the cytosol. anteisoheptadecanoyl-cardiolipin synthase, no gene assigned.
- H2O + Glycerophosphoglycerol ⇌ H+ + Glycerol-3-phosphate + Glycerol in the cytosol. Glycerophosphodiester phosphodiesterase (Glycerophosphoglycerol) (EC 3.1.4.46), encoded by 1599__SBML_DOT?SBML_DOT__peg_._1581 or 1599__SBML_DOT?SBML_DOT__peg_._1980 or 1599__SBML_DOT?SBML_DOT__peg_._897 or 1599__SBML_DOT?SBML_DOT__peg_._898.
- Glycerol-3-phosphate + CDP-1,2-diisopentadecanoylglycerol ⇌ CMP + Diisopentadecanoylphosphatidylglycerophosphate in the cytosol. isopentadecanoyl-CDPdiacylglycerol:sn-glycerol-3-phosphate 3-phosphatidyltransferase (EC 2.7.8.5), encoded by 1599__SBML_DOT?SBML_DOT__peg_._749.
- Glycerol-3-phosphate + CDP-1,2-dianteisopentadecanoylglycerol ⇌ CMP + Dianteisopentadecanoylphosphatidylglycerophosphate in the cytosol. anteisopentadecanoyl-CDPdiacylglycerol:sn-glycerol-3-phosphate 3-phosphatidyltransferase (EC 2.7.8.5), encoded by 1599__SBML_DOT?SBML_DOT__peg_._749.
- Glycerol-3-phosphate + CDP-1,2-dihexadecanoylglycerol ⇌ CMP + Phosphatidylglycerophosphate dihexadecanoyl in the cytosol. Phosphatidylglycerol synthase (n-C16:0) (EC 2.7.8.5), encoded by 1599__SBML_DOT?SBML_DOT__peg_._749.
- Glycerol-3-phosphate + CDP-1,2-dioctadec-11-enoylglycerol ⇌ CMP + Phosphatidylglycerophosphate dioctadec-11-enoyl in the cytosol. Phosphatidylglycerol synthase (n-C18:1) (EC 2.7.8.5), encoded by 1599__SBML_DOT?SBML_DOT__peg_._749.
- Glycerol-3-phosphate + CDP-1,2-diisohexadecanoylglycerol ⇌ CMP + Diisohexadecanoylphosphatidylglycerophosphate in the cytosol. isohexadecanoyl-CDPdiacylglycerol:sn-glycerol-3-phosphate 3-phosphatidyltransferase (EC 2.7.8.5), encoded by 1599__SBML_DOT?SBML_DOT__peg_._749.
- Glycerol-3-phosphate + Menaquinone 8 → Glycerone-phosphate + Menaquinol 8 in the cytosol. glycerol-3-phosphate dehydrogenase (menaquinone-8) (EC 1.1.99.5), encoded by 1599__SBML_DOT?SBML_DOT__peg_._1533.
- Glycerol-3-phosphate + CDP-1,2-dioctadecanoylglycerol ⇌ CMP + Phosphatidylglycerophosphate dioctadecanoyl in the cytosol. Phosphatidylglycerol synthase (n-C18:0) (EC 2.7.8.5), encoded by 1599__SBML_DOT?SBML_DOT__peg_._749.
- Glycerol-3-phosphate + CDP-1,2-ditetradec-7-enoylglycerol ⇌ CMP + Phosphatidylglycerophosphate ditetradec-7-enoyl in the cytosol. Phosphatidylglycerol synthase (n-C14:1) (EC 2.7.8.5), encoded by 1599__SBML_DOT?SBML_DOT__peg_._749.
- Glycerol-3-phosphate + CDP-1,2-ditetradecanoylglycerol ⇌ CMP + Phosphatidylglycerophosphate ditetradecanoyl in the cytosol. Phosphatidylglycerol synthase (n-C14:0) (EC 2.7.8.5), encoded by 1599__SBML_DOT?SBML_DOT__peg_._749.
- Glycerol-3-phosphate + CDP-1,2-diisoheptadecanoylglycerol ⇌ CMP + Diisoheptadecanoylphosphatidylglycerophosphate in the cytosol. isoheptadecanoyl-CDPdiacylglycerol:sn-glycerol-3-phosphate 3-phosphatidyltransferase (EC 2.7.8.5), encoded by 1599__SBML_DOT?SBML_DOT__peg_._749.
- H2O + Diisoheptadecanoylphosphatidylglycerophosphate → Phosphate + H+ + Diisoheptadecanoylphosphatidylglycerol in the cytosol. isoheptadecanoyl-Phosphatidylglycerophosphate phosphohydrolase (EC 3.1.3.27), no gene assigned.
- 2 Diisoheptadecanoylphosphatidylglycerol → Glycerol + Isoheptadecanoylcardiolipin (B. subtilis) in the cytosol. isoheptadecanoyl-cardiolipin synthase, no gene assigned.
- Glycerol-3-phosphate + CDP-1,2-diisotetradecanoylglycerol ⇌ CMP + Diisotetradecanoylphosphatidylglycerophosphate in the cytosol. isotetradecanoyl-CDPdiacylglycerol:sn-glycerol-3-phosphate 3-phosphatidyltransferase (EC 2.7.8.5), encoded by 1599__SBML_DOT?SBML_DOT__peg_._749.
- Glycerol-3-phosphate + CDP-1,2-didodecanoylglycerol ⇌ CMP + Phosphatidylglycerophosphate didodecanoyl in the cytosol. Phosphatidylglycerol synthase (n-C12:0) (EC 2.7.8.5), encoded by 1599__SBML_DOT?SBML_DOT__peg_._749.
- Glycerol-3-phosphate + CDP-1,2-dihexadec-9-enoylglycerol ⇌ CMP + Phosphatidylglycerophosphate dihexadec-9-enoyl in the cytosol. Phosphatidylglycerol synthase (n-C16:1) (EC 2.7.8.5), encoded by 1599__SBML_DOT?SBML_DOT__peg_._749.
- 2 H+ + Glycerol-3-phosphate + ocdca → H2O + 2-octadecanoyl-sn-glycerol 3-phosphate in the cytosol. Lysophospholipase L2 (2-acylglycerophosphotidate, n-C18:0) (EC 3.1.1.5), no gene assigned.
- H+ + ocdca + 2-octadecanoyl-sn-glycerol 3-phosphate → H2O + 1,2-dioctadecanoyl-sn-glycerol 3-phosphate in the cytosol. Phospholipase A1 (phosphatidate, n-C18:0) (periplasm) (EC 3.1.1.32), no gene assigned.
- CTP + 1,2-dioctadecanoyl-sn-glycerol 3-phosphate ⇌ PPi + H+ + CDP-1,2-dioctadecanoylglycerol in the cytosol. CDP-diacylglycerol synthetase (n-C18:0) (EC 2.7.7.41), encoded by 1599__SBML_DOT?SBML_DOT__peg_._382.
- ADP + 1,2-dioctadecanoyl-sn-glycerol 3-phosphate → ATP + 1,2-Diacyl-sn-glycerol dioctadecanoyl in the cytosol. diacylglycerol kinase (n-C18:0) (EC 2.7.1.107), no gene assigned.
- UDP-glucose + 1,2-Diacyl-sn-glycerol dioctadecanoyl → UDP + Monoglucosyl-1,2 distearoylglycerol in the cytosol. stearoyl-UDP-glucosyltransferase (monoglucosyl), no gene assigned.
- UDP-glucose + Monoglucosyl-1,2 distearoylglycerol → UDP + Diglucosyl-1,2 distearoylglycerol in the cytosol. stearoyl-UDP-glucosyltransferase (diglucosyl), no gene assigned.
- 24 CDPglycerol + Diglucosyl-1,2 distearoylglycerol → 24 CMP + 24 H+ + Stearoyllipoteichoic acid (n=24), linked, unsubstituted in the cytosol. stearoyl-lipoteichoic acid synthesis (n=24), linked, unsubstituted (EC 2.7.8.12), no gene assigned.
- 24 UDP-glucose + Stearoyllipoteichoic acid (n=24), linked, unsubstituted ⇌ 24 UDP + Stearoyllipoteichoic acid (n=24), linked, glucose substituted in the cytosol. stearoyl-lipoteichoic acid synthesis (n=24), linked, glucose substituted (EC 2.4.1.52), encoded by 1599__SBML_DOT?SBML_DOT__peg_._575.
- 24 ATP + 24 D-Alanine + Stearoyllipoteichoic acid (n=24), linked, unsubstituted → 24 PPi + 24 AMP + 48 H+ + Stearoyllipoteichoic acid (n=24), linked, D-alanine substituted in the cytosol. stearoyl-lipoteichoic acid synthesis (n=24), unlinked, D-alanine substituted, encoded by 1599__SBML_DOT?SBML_DOT__peg_._1953.
- 24 UDP-N-acetylglucosamine + Stearoyllipoteichoic acid (n=24), linked, unsubstituted → 24 UDP + Stearoyllipoteichoic acid (n=24), linked, N-acetyl-D-glucosamine in the cytosol. stearoyl-lipoteichoic acid synthesis (n=24), linked, N-acetylglucosamine substituted (EC 2.7.8.-), no gene assigned.
- Glycerol-3-phosphate + fa11coa → CoA + 1-isoheptadecanoyl-sn-glycerol 3-phosphate in the cytosol. isoheptadecanoyl-glycerol-3-phosphate O-acyltransferase (EC 2.3.1.15), no gene assigned.
- fa11coa + 1-isoheptadecanoyl-sn-glycerol 3-phosphate → CoA + H+ + 1,2-diisoheptadecanoyl-sn-glycerol 3-phosphate in the cytosol. isoheptadecanoyl-1-acylglycerol-3-phosphate O-acyltransferase (EC 2.3.1.51), no gene assigned.
- CTP + 1,2-diisoheptadecanoyl-sn-glycerol 3-phosphate ⇌ PPi + H+ + CDP-1,2-diisoheptadecanoylglycerol in the cytosol. isoheptadecanoyl-phosphatidate cytidylyltransferase (EC 2.7.7.41), encoded by 1599__SBML_DOT?SBML_DOT__peg_._382.
- L-Serine + CDP-1,2-diisoheptadecanoylglycerol → CMP + 2 H+ + Diisoheptadecanoylphosphatidylserine in the cytosol. isoheptadecanoyl-CDPdiacylglycerol-serine O-phosphatidyltransferase (EC 2.7.8.8), no gene assigned.
- 2 H+ + Diisoheptadecanoylphosphatidylserine → CO2 + Diisoheptadecanoylphosphatidylethanolamine in the cytosol. isoheptadecanoyl-phosphatidylserine decarboxylase (EC 4.1.1.65), no gene assigned.
- H2O + 1,2-diisoheptadecanoyl-sn-glycerol 3-phosphate → Phosphate + H+ + 1,2-Diisoheptadecanoyl-sn-glycerol in the cytosol. isoheptadecanoyl-phosphatidic acid phosphatase (EC 3.1.3.4), no gene assigned.
- UDP-glucose + 1,2-Diisoheptadecanoyl-sn-glycerol → UDP + Monoglucosyl-1,2 diisoheptadecanoylglycerol in the cytosol. isoheptadecanoyl-UDP-glucosyltransferase (monoglucosyl), no gene assigned.
- UDP-glucose + Monoglucosyl-1,2 diisoheptadecanoylglycerol → UDP + Diglucosyl-1,2 diisoheptadecanoylglycerol in the cytosol. isoheptadecanoyl-UDP-glucosyltransferase (diglucosyl), no gene assigned.
- 24 CDPglycerol + Diglucosyl-1,2 diisoheptadecanoylglycerol → 24 CMP + 24 H+ + Isoheptadecanoyllipoteichoic acid (n=24), linked, unsubstituted in the cytosol. isoheptadecanoyl-lipoteichoic acid synthesis (n=24), linked, unsubstituted (EC 2.7.8.12), no gene assigned.
- 24 UDP-glucose + Isoheptadecanoyllipoteichoic acid (n=24), linked, unsubstituted ⇌ 24 UDP + Isoheptadecanoyllipoteichoic acid (n=24), linked, glucose substituted in the cytosol. isoheptadecanoyl-lipoteichoic acid synthesis (n=24), linked, glucose substituted (EC 2.4.1.52), encoded by 1599__SBML_DOT?SBML_DOT__peg_._575.
- 24 ATP + 24 D-Alanine + Isoheptadecanoyllipoteichoic acid (n=24), linked, unsubstituted → 24 PPi + 24 AMP + 48 H+ + Isoheptadecanoyllipoteichoic acid (n=24), linked, D-alanine substituted in the cytosol. isoheptadecanoyl-lipoteichoic acid synthesis (n=24), unlinked, D-alanine substituted, encoded by 1599__SBML_DOT?SBML_DOT__peg_._1953.
- 24 UDP-N-acetylglucosamine + Isoheptadecanoyllipoteichoic acid (n=24), linked, unsubstituted → 24 UDP + Isoheptadecanoyllipoteichoic acid (n=24), linked, N-acetyl-D-glucosamine in the cytosol. isoheptadecanoyl-lipoteichoic acid synthesis (n=24), linked, N-acetylglucosamine substituted (EC 2.7.8.-), no gene assigned.
- L-Serine + CDP-1,2-dianteisoheptadecanoylglycerol → CMP + 2 H+ + Dianteisoheptadecanoylphosphatidylserine in the cytosol. anteisoheptadecanoyl-CDPdiacylglycerol-serine O-phosphatidyltransferase (EC 2.7.8.8), no gene assigned.
- 2 H+ + Dianteisoheptadecanoylphosphatidylserine → CO2 + Dianteisoheptadecanoylphosphatidylethanolamine in the cytosol. anteisoheptadecanoyl-phosphatidylserine decarboxylase (EC 4.1.1.65), no gene assigned.
- H2O + 1,2-dianteisoheptadecanoyl-sn-glycerol 3-phosphate → Phosphate + H+ + 1,2-Dianteisoheptadecanoyl-sn-glycerol in the cytosol. anteisoheptadecanoyl-phosphatidic acid phosphatase (EC 3.1.3.4), no gene assigned.
- UDP-glucose + 1,2-Dianteisoheptadecanoyl-sn-glycerol → UDP + Monoglucosyl-1,2 dianteisoheptadecanoylglycerol in the cytosol. anteisoheptadecanoyl-UDP-glucosyltransferase (monoglucosyl), no gene assigned.
- UDP-glucose + Monoglucosyl-1,2 dianteisoheptadecanoylglycerol → UDP + Diglucosyl-1,2 dianteisoheptadecanoylglycerol in the cytosol. anteisoheptadecanoyl-UDP-glucosyltransferase (diglucosyl), no gene assigned.
- 24 CDPglycerol + Diglucosyl-1,2 dianteisoheptadecanoylglycerol → 24 CMP + 24 H+ + Anteisoheptadecanoyllipoteichoic acid (n=24), linked, unsubstituted in the cytosol. anteisoheptadecanoyl-lipoteichoic acid synthesis (n=24), linked, unsubstituted (EC 2.7.8.12), no gene assigned.
- 24 UDP-glucose + Anteisoheptadecanoyllipoteichoic acid (n=24), linked, unsubstituted ⇌ 24 UDP + Anteisoheptadecanoyllipoteichoic acid (n=24), linked, glucose substituted in the cytosol. anteisoheptadecanoyl-lipoteichoic acid synthesis (n=24), linked, glucose substituted (EC 2.4.1.52), encoded by 1599__SBML_DOT?SBML_DOT__peg_._575.
- 24 ATP + 24 D-Alanine + Anteisoheptadecanoyllipoteichoic acid (n=24), linked, unsubstituted → 24 PPi + 24 AMP + 48 H+ + Anteisoheptadecanoyllipoteichoic acid (n=24), linked, D-alanine substituted in the cytosol. anteisoheptadecanoyl-lipoteichoic acid synthesis (n=24), unlinked, D-alanine substituted, encoded by 1599__SBML_DOT?SBML_DOT__peg_._1953.
- 24 UDP-N-acetylglucosamine + Anteisoheptadecanoyllipoteichoic acid (n=24), linked, unsubstituted → 24 UDP + Anteisoheptadecanoyllipoteichoic acid (n=24), linked, N-acetyl-D-glucosamine in the cytosol. anteisoheptadecanoyl-lipoteichoic acid synthesis (n=24), linked, N-acetylglucosamine substituted (EC 2.7.8.-), no gene assigned.
- CoA + 2 H+ + 12-methyl-tetra-decanoyl-ACP ⇌ fa4coa + ACP in the cytosol. 12-methyl-tetra-decanoyl-ACP:[acyl-carrier-protein] transferase (EC 2.3.1.0), encoded by 1599__SBML_DOT?SBML_DOT__peg_._121 or 1599__SBML_DOT?SBML_DOT__peg_._656.
- CoA + 2 H+ + 12-methyl-tridecanoyl-ACP ⇌ fa1coa + ACP in the cytosol. 12-methyl-tridecanoyl-ACP:[acyl-carrier-protein] transferase (EC 2.3.1.0), encoded by 1599__SBML_DOT?SBML_DOT__peg_._121 or 1599__SBML_DOT?SBML_DOT__peg_._656.
- CoA + 2 H+ + 15-methyl-hexa-decanoyl-ACP ⇌ fa11coa + ACP in the cytosol. 15-methyl-hexa-decanoyl-ACP:[acyl-carrier-protein] transferase (EC 2.3.1.0), encoded by 1599__SBML_DOT?SBML_DOT__peg_._121 or 1599__SBML_DOT?SBML_DOT__peg_._656.
- CoA + 2 H+ + 14-methyl-pentadecanoyl-ACP ⇌ fa6coa + ACP in the cytosol. 14-methyl-pentadecanoyl-ACP:[acyl-carrier-protein] transferase (EC 2.3.1.0), encoded by 1599__SBML_DOT?SBML_DOT__peg_._121 or 1599__SBML_DOT?SBML_DOT__peg_._656.
- Isovaleryl-CoA + ACP ⇌ CoA + H+ + isovaleryl-ACP in the cytosol. 3-methylbutanoyl-CoA:[acyl-carrier-protein] transferase (EC 2.3.1.0), encoded by 1599__SBML_DOT?SBML_DOT__peg_._121 or 1599__SBML_DOT?SBML_DOT__peg_._656.
- Malonyl-acyl-carrierprotein- + isovaleryl-ACP → CO2 + ACP + 5-methyl-3-oxo-hexanoyl-ACP in the cytosol. 3-methylbutanoyl-ACP:malonyl-[acyl-carrier-protein] C-acyltransferase (decarboxylating) (EC 2.3.1.0), encoded by 1599__SBML_DOT?SBML_DOT__peg_._654 and 1599__SBML_DOT?SBML_DOT__peg_._658.
- NADPH + H+ + 5-methyl-3-oxo-hexanoyl-ACP → NADP + 5-methyl-3-hydroxy-hexanoyl-ACP in the cytosol. 5-methyl-3-oxo-hexanoyl-ACP:NADP+ oxidoreductase (EC 1.1.1.0), no gene assigned.
- 5-methyl-3-hydroxy-hexanoyl-ACP → H2O + 5-methyl-trans-hex-2-enoyl-ACP in the cytosol. 5-methyl-3-hydroxy-hexanoyl-ACP hydro-lyase (EC 4.2.1.0), no gene assigned.
- NADH + H+ + 5-methyl-trans-hex-2-enoyl-ACP → NAD + 5-methyl-hexanoyl-ACP in the cytosol. 5-methyl-trans-hex-2-enoyl-ACP:NAD+ oxidoreductase (A-specific) (EC 1.3.1.0), encoded by 1599__SBML_DOT?SBML_DOT__peg_._648.
- Malonyl-acyl-carrierprotein- + 5-methyl-hexanoyl-ACP → CO2 + ACP + 7-methyl-3-oxo-octanoyl-ACP in the cytosol. 5-methyl-hexanoyl-ACP:malonyl-[acyl-carrier-protein] C-acyltransferase (decarboxylating) (EC 2.3.1.0), encoded by 1599__SBML_DOT?SBML_DOT__peg_._654 and 1599__SBML_DOT?SBML_DOT__peg_._658.
- NADPH + H+ + 7-methyl-3-oxo-octanoyl-ACP → NADP + 7-methyl-3-hydroxy-octanoyl-ACP in the cytosol. 7-methyl-3-oxo-octanoyl-ACP:NADP+ oxidoreductase (EC 1.1.1.0), no gene assigned.
- 7-methyl-3-hydroxy-octanoyl-ACP → H2O + 7-methyl-trans-oct-2-enoyl-ACP in the cytosol. 7-methyl-3-hydroxy-octanoyl-ACP hydro-lyase (EC 4.2.1.0), no gene assigned.
- NADH + H+ + 7-methyl-trans-oct-2-enoyl-ACP → NAD + 7-methyl-octanoyl-ACP in the cytosol. 7-methyl-trans-oct-2-enoyl-ACP:NAD+ oxidoreductase (A-specific) (EC 1.3.1.0), encoded by 1599__SBML_DOT?SBML_DOT__peg_._648.
- Malonyl-acyl-carrierprotein- + 7-methyl-octanoyl-ACP → CO2 + ACP + 9-methyl-3-oxo-decanoyl-ACP in the cytosol. 7-methyl-octanoyl-ACP:malonyl-[acyl-carrier-protein] C-acyltransferase (decarboxylating) (EC 2.3.1.0), encoded by 1599__SBML_DOT?SBML_DOT__peg_._654 and 1599__SBML_DOT?SBML_DOT__peg_._658.
- NADPH + H+ + 9-methyl-3-oxo-decanoyl-ACP → NADP + 9-methyl-3-hydroxy-decanoyl-ACP in the cytosol. 9-methyl-3-oxo-decanoyl-ACP:NADP+ oxidoreductase (EC 1.1.1.0), no gene assigned.
- 9-methyl-3-hydroxy-decanoyl-ACP → H2O + 9-methyl-trans-dec-2-enoyl-ACP in the cytosol. 9-methyl-3-hydroxy-decanoyl-ACP hydro-lyase (EC 4.2.1.0), no gene assigned.
- NADH + H+ + 9-methyl-trans-dec-2-enoyl-ACP → NAD + 9-methyl-decanoyl-ACP in the cytosol. 9-methyl-trans-dec-2-enoyl-ACP:NAD+ oxidoreductase (A-specific) (EC 1.3.1.0), encoded by 1599__SBML_DOT?SBML_DOT__peg_._648.
- Malonyl-acyl-carrierprotein- + 9-methyl-decanoyl-ACP → CO2 + ACP + 11-methyl-3-oxo-dodecanoyl-ACP in the cytosol. 9-methyl-decanoyl-ACP:malonyl-[acyl-carrier-protein] C-acyltransferase (decarboxylating) (EC 2.3.1.0), encoded by 1599__SBML_DOT?SBML_DOT__peg_._654 and 1599__SBML_DOT?SBML_DOT__peg_._658.
- NADPH + H+ + 11-methyl-3-oxo-dodecanoyl-ACP → NADP + 11-methyl-3-hydroxy-dodecanoyl-ACP in the cytosol. 11-methyl-3-oxo-dodecanoyl-ACP:NADP+ oxidoreductase (EC 1.1.1.0), no gene assigned.
- 11-methyl-3-hydroxy-dodecanoyl-ACP → H2O + 11-methyl-trans-dodec-2-enoyl-ACP in the cytosol. 11-methyl-3-hydroxy-dodecanoyl-ACP hydro-lyase (EC 4.2.1.0), no gene assigned.
- NADH + H+ + 11-methyl-trans-dodec-2-enoyl-ACP → NAD + 11-methyl-dodecanoyl-ACP in the cytosol. 11-methyl-trans-dodec-2-enoyl-ACP:NAD+ oxidoreductase (A-specific) (EC 1.3.1.0), encoded by 1599__SBML_DOT?SBML_DOT__peg_._648.
- Malonyl-acyl-carrierprotein- + 11-methyl-dodecanoyl-ACP → CO2 + ACP + 13-methyl-3-oxo-tetra-decanoyl-ACP in the cytosol. 11-methyl-dodecanoyl-ACP:malonyl-[acyl-carrier-protein] C-acyltransferase (decarboxylating) (EC 2.3.1.0), encoded by 1599__SBML_DOT?SBML_DOT__peg_._654 and 1599__SBML_DOT?SBML_DOT__peg_._658.
- NADPH + H+ + 13-methyl-3-oxo-tetra-decanoyl-ACP → NADP + 13-methyl-3-hydroxy-tetra-decanoyl-ACP in the cytosol. 13-methyl-3-oxo-tetra-decanoyl-ACP:NADP+ oxidoreductase (EC 1.1.1.0), no gene assigned.
- 13-methyl-3-hydroxy-tetra-decanoyl-ACP → H2O + 13-methyl-trans-tetra-dec-2-enoyl-ACP in the cytosol. 13-methyl-3-hydroxy-tetra-decanoyl-ACP hydro-lyase (EC 4.2.1.0), no gene assigned.
- NADH + H+ + 13-methyl-trans-tetra-dec-2-enoyl-ACP → NAD + 13-methyl-tetra-decanoyl-ACP in the cytosol. 13-methyl-trans-tetra-dec-2-enoyl-ACP:NAD+ oxidoreductase (A-specific) (EC 1.3.1.0), encoded by 1599__SBML_DOT?SBML_DOT__peg_._648.
- Malonyl-acyl-carrierprotein- + 13-methyl-tetra-decanoyl-ACP → CO2 + ACP + 15-methyl-3-oxo-hexa-decanoyl-ACP in the cytosol. 13-methyl-tetra-decanoyl-ACP:malonyl-[acyl-carrier-protein] C-acyltransferase (decarboxylating) (EC 2.3.1.0), encoded by 1599__SBML_DOT?SBML_DOT__peg_._654 and 1599__SBML_DOT?SBML_DOT__peg_._658.
- NADPH + H+ + 15-methyl-3-oxo-hexa-decanoyl-ACP → NADP + 15-methyl-3-hydroxy-hexa-decanoyl-ACP in the cytosol. 15-methyl-3-oxo-hexa-decanoyl-ACP:NADP+ oxidoreductase (EC 1.1.1.0), no gene assigned.
- 15-methyl-3-hydroxy-hexa-decanoyl-ACP → H2O + 15-methyl-trans-hexa-dec-2-enoyl-ACP in the cytosol. 15-methyl-3-hydroxy-hexa-decanoyl-ACP hydro-lyase (EC 4.2.1.0), no gene assigned.
- NADH + H+ + 15-methyl-trans-hexa-dec-2-enoyl-ACP → NAD + 15-methyl-hexa-decanoyl-ACP in the cytosol. 15-methyl-trans-hexa-dec-2-enoyl-ACP:NAD+ oxidoreductase (A-specific) (EC 1.3.1.0), encoded by 1599__SBML_DOT?SBML_DOT__peg_._648.
- NADPH + H+ + 4-methyl-3-oxo-hexanoyl-ACP → NADP + 4-methyl-3-hydroxy-hexanoyl-ACP in the cytosol. 4-methyl-3-oxo-hexanoyl-ACP:NADP+ oxidoreductase (EC 1.1.1.0), no gene assigned.
- 4-methyl-3-hydroxy-hexanoyl-ACP → H2O + 4-methyl-trans-hex-2-enoyl-ACP in the cytosol. 4-methyl-3-hydroxy-hexanoyl-ACP hydro-lyase (EC 4.2.1.0), no gene assigned.
- NADH + H+ + 4-methyl-trans-hex-2-enoyl-ACP → NAD + 4-methyl-hexanoyl-ACP in the cytosol. 4-methyl-trans-hex-2-enoyl-ACP:NAD+ oxidoreductase (A-specific) (EC 1.3.1.0), encoded by 1599__SBML_DOT?SBML_DOT__peg_._648.
- Malonyl-acyl-carrierprotein- + 4-methyl-hexanoyl-ACP → CO2 + ACP + 6-methyl-3-oxo-octanoyl-ACP in the cytosol. 4-methyl-hexanoyl-ACP:malonyl-[acyl-carrier-protein] C-acyltransferase (decarboxylating) (EC 2.3.1.0), encoded by 1599__SBML_DOT?SBML_DOT__peg_._654 and 1599__SBML_DOT?SBML_DOT__peg_._658.
- NADPH + H+ + 6-methyl-3-oxo-octanoyl-ACP → NADP + 6-methyl-3-hydroxy-octanoyl-ACP in the cytosol. 6-methyl-3-oxo-octanoyl-ACP:NADP+ oxidoreductase (EC 1.1.1.0), no gene assigned.
- 6-methyl-3-hydroxy-octanoyl-ACP → H2O + 6-methyl-trans-oct-2-enoyl-ACP in the cytosol. 6-methyl-3-hydroxy-octanoyl-ACP hydro-lyase (EC 4.2.1.0), no gene assigned.
- NADH + H+ + 6-methyl-trans-oct-2-enoyl-ACP → NAD + 6-methyl-octanoyl-ACP in the cytosol. 6-methyl-trans-oct-2-enoyl-ACP:NAD+ oxidoreductase (A-specific) (EC 1.3.1.0), encoded by 1599__SBML_DOT?SBML_DOT__peg_._648.
- Malonyl-acyl-carrierprotein- + 6-methyl-octanoyl-ACP → CO2 + ACP + 8-methyl-3-oxo-decanoyl-ACP in the cytosol. 6-methyl-octanoyl-ACP:malonyl-[acyl-carrier-protein] C-acyltransferase (decarboxylating) (EC 2.3.1.0), encoded by 1599__SBML_DOT?SBML_DOT__peg_._654 and 1599__SBML_DOT?SBML_DOT__peg_._658.
- NADPH + H+ + 8-methyl-3-oxo-decanoyl-ACP → NADP + 8-methyl-3-hydroxy-decanoyl-ACP in the cytosol. 8-methyl-3-oxo-decanoyl-ACP:NADP+ oxidoreductase (EC 1.1.1.0), no gene assigned.